AGORA2 Bacteroides stercoris CC31F: Transport, periplasmatic (part 1 of 2)
Organism: Bacteroides stercoris CC31F
234 reactions.

reaction | equation | compartment | EC | gene rule | PMID
12DGR180tex: 1,2-Diacyl-sn-glycerol (dioctadecanoyl, n-C18:0) diffusion extracellular to periplasm | 1,2-Diacyl-sn-glycerol (dioctadecanoyl, n-C18:0) [extracellular space] <=> 1,2-Diacyl-sn-glycerol (dioctadecanoyl, n-C18:0) [periplasm] | several | - | - | -
12DGR180tipp: 1,2 diacylglycerol transport (extracellular to cytoplasm, n-C18:0), periplasmatic | 1,2-Diacyl-sn-glycerol (dioctadecanoyl, n-C18:0) [periplasm] => 1,2-Diacyl-sn-glycerol (dioctadecanoyl, n-C18:0) [cytosol] | several | - | - | -
12PPD_Stex: (S)-propane-1,2-diol diffusion extracellular to periplasm | (S)-propane-1,2-diol [extracellular space] <=> (S)-propane-1,2-diol [periplasm] | several | - | - | -
12PPDtpp: S-Propane-1,2-diol facilitated transport, periplasmatic | (S)-propane-1,2-diol [periplasm] <=> (S)-propane-1,2-diol [cytosol] | several | - | - | -
7A_CZPtex: 7-Aminoclonazepam diffusion extracellular to periplasm | 7-Aminoclonazepam [extracellular space] <=> 7-Aminoclonazepam [periplasm] | several | - | - | -
t7ACZPpp: 7-Aminoclonazepam transport, reversible, hypothetical reaction, periplasmatic | 7-Aminoclonazepam [periplasm] <=> 7-Aminoclonazepam [cytosol] | several | - | - | -
ACtex: acetate diffusion extracellular to periplasm | Acetate [extracellular space] <=> Acetate [periplasm] | several | - | - | -
ACtrpp: acetate transporter, periplasmatic | Acetate [periplasm] <=> Acetate [cytosol] | several | - | - | -
ADNtex: Adenosine diffusion extracellular to periplasm | Adenosine [extracellular space] <=> Adenosine [periplasm] | several | - | - | -
ADNCNT3tcpp: Adenosine Transport Cnt3, periplasmatic | Adenosine [periplasm] + H+ [periplasm] <=> Adenosine [cytosol] + H+ [cytosol] | several | - | - | -
ADOCBLtex: Adenosylcobalamin diffusion extracellular to periplasm | Adenosylcobalamin [extracellular space] <=> Adenosylcobalamin [periplasm] | several | - | - | -
ADOCBLabcpp: Adenosylcobalamin transport via ABC system, periplasmatic | Adenosylcobalamin [periplasm] + ATP [cytosol] + H2O [cytosol] => Adenosylcobalamin [cytosol] + ADP [cytosol] + H+ [cytosol] + phosphate [cytosol] | several | - | - | -
AMYLOPECT900tex: Amylopectin, 900 repeat units diffusion extracellular to periplasm | Amylopectin, 900 repeat units [extracellular space] <=> Amylopectin, 900 repeat units [periplasm] | several | - | - | -
AMYLOSE300tex: amylose (n=300 repeat units, alpha-1,4-glc) diffusion extracellular to periplasm | amylose (n=300 repeat units, alpha-1,4-glc) [extracellular space] <=> amylose (n=300 repeat units, alpha-1,4-glc) [periplasm] | several | - | - | -
ANZPtex: 7-Amino Nitrozepam diffusion extracellular to periplasm | 7-Amino Nitrozepam [extracellular space] <=> 7-Amino Nitrozepam [periplasm] | several | - | - | -
tANZPpp: 7-Amino Nitrozepam transport, reversible, hypothetical reaction, periplasmatic | 7-Amino Nitrozepam [periplasm] <=> 7-Amino Nitrozepam [cytosol] | several | - | - | -
ARSENBtex: Arsenobetaine diffusion extracellular to periplasm | Arsenobetaine [extracellular space] <=> Arsenobetaine [periplasm] | several | - | - | -
ARSENBabcpp: arsenobetaine transport in via ABC system, periplasmatic | Arsenobetaine [periplasm] + ATP [cytosol] + H2O [cytosol] => ADP [cytosol] + Arsenobetaine [cytosol] + H+ [cytosol] + phosphate [cytosol] | several | - | - | -
BRVtex: Brivudine diffusion extracellular to periplasm | Brivudine [extracellular space] <=> Brivudine [periplasm] | several | - | - | -
BRVt2pp: Brivudine transport in via proton symport, periplasmatic | Brivudine [periplasm] + H+ [periplasm] => Brivudine [cytosol] + H+ [cytosol] | several | - | - | -
BVUtepp: (E)-5-(2-Bromovinyl)Uracil export, periplasmatic | (E)-5-(2-Bromovinyl)Uracil [cytosol] => (E)-5-(2-Bromovinyl)Uracil [periplasm] | several | - | - | -
BVUtex: (E)-5-(2-Bromovinyl)Uracil diffusion extracellular to periplasm | (E)-5-(2-Bromovinyl)Uracil [extracellular space] <=> (E)-5-(2-Bromovinyl)Uracil [periplasm] | several | - | - | -
CA2tex: calcium(2+) diffusion extracellular to periplasm | calcium(2+) [extracellular space] <=> calcium(2+) [periplasm] | several | 3.6.3.8 | - | -
CAt4ipp: Calcium transport via proton antiport, irreversible, periplasmatic | calcium(2+) [periplasm] + H+ [cytosol] => calcium(2+) [cytosol] + H+ [periplasm] | several | - | - | -
CBL1tex: Cob(I)alamin diffusion extracellular to periplasm | Cob(I)alamin [extracellular space] <=> Cob(I)alamin [periplasm] | several | - | - | -
CBL1abcpp: Cob(1)alamin transport via ABC system, periplasmatic | ATP [cytosol] + Cob(I)alamin [periplasm] + H2O [cytosol] => ADP [cytosol] + Cob(I)alamin [cytosol] + H+ [cytosol] + phosphate [cytosol] | several | 3.6.3.33 | - | -
CBL2tex: Cob(II)alamin diffusion extracellular to periplasm | Cob(II)alamin [extracellular space] <=> Cob(II)alamin [periplasm] | several | - | - | -
CBL2abcpp: Cob(II)alamin transport via ABC system, periplasmatic | ATP [cytosol] + Cob(II)alamin [periplasm] + H2O [cytosol] => ADP [cytosol] + Cob(II)alamin [cytosol] + H+ [cytosol] + phosphate [cytosol] | several | - | - | -
CD2abc1pp: cadmium transport out via ABC system, periplasmatic | ATP [cytosol] + Cadmium [cytosol] + H2O [cytosol] => ADP [cytosol] + Cadmium [periplasm] + H+ [cytosol] + phosphate [cytosol] | several | - | - | -
CD2tex: Cadmium diffusion extracellular to periplasm | Cadmium [extracellular space] <=> Cadmium [periplasm] | several | - | - | -
CHLPHNCLtex: Chloramphenicol diffusion extracellular to periplasm | Chloramphenicol [extracellular space] <=> Chloramphenicol [periplasm] | several | - | - | -
tCAPpp: Chloramphenicol transport, reversible, hypothetical reaction, periplasmatic | Chloramphenicol [periplasm] <=> Chloramphenicol [cytosol] | several | - | - | -
CHOLATEtex: Cholate diffusion extracellular to periplasm | Cholate [extracellular space] <=> Cholate [periplasm] | several | - | - | -
CLtex: Chloride diffusion extracellular to periplasm | Chloride [extracellular space] <=> Chloride [periplasm] | several | - | - | -
r2137pp: Major Facilitator(MFS) TCDB:2.A.1.14.6, periplasmatic | Chloride [periplasm] <=> Chloride [cytosol] | several | - | - | -
CO2tex: carbon dioxide diffusion extracellular to periplasm | CO2 [extracellular space] <=> CO2 [periplasm] | several | - | - | -
CO2tpp: CO2 Transporter via Diffusion, periplasmatic | CO2 [periplasm] <=> CO2 [cytosol] | several | - | - | -
COBALT2tex: Co2+ diffusion extracellular to periplasm | Co2+ [extracellular space] <=> Co2+ [periplasm] | several | - | - | -
COBALTt5pp: cobalt transport in/out via permease (no H+), periplasmatic | Co2+ [cytosol] <=> Co2+ [periplasm] | several | - | - | -
CRO4t3pp: chromate transport out via proton antiport, periplasmatic | chromate [cytosol] + H+ [periplasm] <=> chromate [periplasm] + H+ [cytosol] | several | - | - | -
CRO4tex: chromate diffusion extracellular to periplasm | chromate [extracellular space] <=> chromate [periplasm] | several | - | - | -
CTBTtex: crotonobetaine diffusion extracellular to periplasm | crotonobetaine [extracellular space] <=> crotonobetaine [periplasm] | several | - | - | -
CTBTabcpp: Crotono-betaine ABC transport, periplasmatic | ATP [cytosol] + crotonobetaine [periplasm] + H2O [cytosol] => ADP [cytosol] + crotonobetaine [cytosol] + H+ [cytosol] + phosphate [cytosol] | several | - | - | -
CU2tex: Cu2+ diffusion extracellular to periplasm | Cu2+ [extracellular space] <=> Cu2+ [periplasm] | several | - | - | -
Cuabcpp: Copper transport via ABC system, periplasmatic | ATP [cytosol] + Cu2+ [periplasm] + H2O [cytosol] => ADP [cytosol] + Cu2+ [cytosol] + H+ [cytosol] + phosphate [cytosol] | several | - | - | -
Cut1pp: Copper export via ATPase, periplasmatic | ATP [cytosol] + Cu2+ [cytosol] + H2O [cytosol] => ADP [cytosol] + Cu2+ [periplasm] + H+ [cytosol] + phosphate [cytosol] | several | - | - | -
CYTDtex: Cytidine diffusion extracellular to periplasm | Cytidine [extracellular space] <=> Cytidine [periplasm] | several | - | - | -
CYTDt2rpp: Cytidine Transport in via Proton Symport, Reversible, periplasmatic | Cytidine [periplasm] + H+ [periplasm] <=> Cytidine [cytosol] + H+ [cytosol] | several | - | - | -
CZPtex: Clonazepam diffusion extracellular to periplasm | Clonazepam [extracellular space] <=> Clonazepam [periplasm] | several | - | - | -
tCZPpp: Clonazepam transport, reversible, hypothetical reaction, periplasmatic | Clonazepam [periplasm] <=> Clonazepam [cytosol] | several | - | - | -
DAD_2tex: 2-deoxyadenosine diffusion extracellular to periplasm | 2-deoxyadenosine [extracellular space] <=> 2-deoxyadenosine [periplasm] | several | - | - | -
DADNt2rpp: deoxyadenosine transport in via proton symport reversible, periplasmatic | 2-deoxyadenosine [periplasm] + H+ [periplasm] <=> 2-deoxyadenosine [cytosol] + H+ [cytosol] | several | - | - | -
DCHACtex: deoxycholic acid diffusion extracellular to periplasm | deoxycholic acid [extracellular space] <=> deoxycholic acid [periplasm] | several | - | - | -
DCYTtex: Deoxycytidine diffusion extracellular to periplasm | Deoxycytidine [extracellular space] <=> Deoxycytidine [periplasm] | several | - | - | -
DCYTt2rpp: deoxycytidine transport in via proton symport reversible, periplasmatic | Deoxycytidine [periplasm] + H+ [periplasm] <=> Deoxycytidine [cytosol] + H+ [cytosol] | several | - | - | -
DEXTRINtex: Dextrin diffusion extracellular to periplasm | Dextrin [extracellular space] <=> Dextrin [periplasm] | several | - | - | -
DEXTRINabcpp: Dextrin uptake via ABC transporter, periplasmatic | ATP [cytosol] + Dextrin [periplasm] + H2O [cytosol] => ADP [cytosol] + Dextrin [cytosol] + H+ [cytosol] + phosphate [cytosol] | several | - | - | -
DFDCYTDtex: Gemcitabine diffusion extracellular to periplasm | Gemcitabine [extracellular space] <=> Gemcitabine [periplasm] | several | - | - | -
DFDCYTDabcpp: Gemcitabine (2,2-difluorodeoxycytidine) Purine nucleoside ABC transporter, periplasmatic | ATP [cytosol] + Gemcitabine [periplasm] + H2O [cytosol] => ADP [cytosol] + Gemcitabine [cytosol] + H+ [cytosol] + phosphate [cytosol] | several | - | - | -
DFDURItepp: 2,2-Difluorodeoxyuridine export, periplasmatic | 2,2-Difluorodeoxyuridine [cytosol] => 2,2-Difluorodeoxyuridine [periplasm] | several | - | - | -
DFDURItex: 2,2-Difluorodeoxyuridine diffusion extracellular to periplasm | 2,2-Difluorodeoxyuridine [extracellular space] <=> 2,2-Difluorodeoxyuridine [periplasm] | several | - | - | -
DGSNtex: Deoxyguanosine diffusion extracellular to periplasm | Deoxyguanosine [extracellular space] <=> Deoxyguanosine [periplasm] | several | - | - | -
DGSNt2pp: deoxyguanosine transport in via proton symport, periplasmatic | Deoxyguanosine [periplasm] + H+ [periplasm] => Deoxyguanosine [cytosol] + H+ [cytosol] | several | - | - | -
DINtex: Deoxyinosine diffusion extracellular to periplasm | Deoxyinosine [extracellular space] <=> Deoxyinosine [periplasm] | several | - | - | -
DINSt2pp: deoxyinosine transport in via proton symport, periplasmatic | Deoxyinosine [periplasm] + H+ [periplasm] => Deoxyinosine [cytosol] + H+ [cytosol] | several | - | - | -
DURItex: Deoxyuridine diffusion extracellular to periplasm | Deoxyuridine [extracellular space] <=> Deoxyuridine [periplasm] | several | - | - | -
DURIt2pp: deoxyuridine transport in via proton symport, periplasmatic | Deoxyuridine [periplasm] + H+ [periplasm] => Deoxyuridine [cytosol] + H+ [cytosol] | several | - | - | -
FE2tex: Fe2+ diffusion extracellular to periplasm | Fe2+ [extracellular space] <=> Fe2+ [periplasm] | several | - | - | -
FE2abcpp: iron (II) transport via ABC system, periplasmatic | ATP [cytosol] + Fe2+ [periplasm] + H2O [cytosol] => ADP [cytosol] + Fe2+ [cytosol] + H+ [cytosol] + phosphate [cytosol] | several | - | - | -
FE3tex: Fe3+ diffusion extracellular to periplasm | Fe3+ [extracellular space] <=> Fe3+ [periplasm] | several | - | - | -
FE3abcpp: iron (III) transport via ABC system, periplasmatic | ATP [cytosol] + Fe3+ [periplasm] + H2O [cytosol] => ADP [cytosol] + Fe3+ [cytosol] + H+ [cytosol] + phosphate [cytosol] | several | 3.6.3.30 | - | -
FORtex: Formate diffusion extracellular to periplasm | Formate [extracellular space] <=> Formate [periplasm] | several | - | - | -
FORtpp: formate transport via diffusion, periplasmatic | Formate [periplasm] <=> Formate [cytosol] | several | - | - | -
FRUtex: D-Fructose diffusion extracellular to periplasm | D-Fructose [extracellular space] <=> D-Fructose [periplasm] | several | - | - | -
FRUt2rpp: D-fructose transport in via proton symport reversible, periplasmatic | D-Fructose [periplasm] + H+ [periplasm] <=> D-Fructose [cytosol] + H+ [cytosol] | several | - | - | -
FUMtex: Fumarate diffusion extracellular to periplasm | Fumarate [extracellular space] <=> Fumarate [periplasm] | several | - | - | -
FUMt2pp: fumarate irreversible transport via symport, periplasmatic | Fumarate [periplasm] + H+ [periplasm] => Fumarate [cytosol] + H+ [cytosol] | several | - | - | -
GALTtex: galactitol diffusion extracellular to periplasm | galactitol [extracellular space] <=> galactitol [periplasm] | several | - | - | -
GALTptspp: Galactitol transport via PEP:Pyr PTS, periplasmatic | galactitol [periplasm] + Phosphoenolpyruvate [cytosol] => Galactitol 1-phosphate [cytosol] + Pyruvate [cytosol] | several | - | - | -
GALURt2rpp: galacturonate transport in via proton symport, periplasmatic | D-Galacturonate [cytosol] + H+ [cytosol] <=> D-Galacturonate [periplasm] + H+ [periplasm] | several | - | - | -
GALURtex: D-Galacturonate diffusion extracellular to periplasm | D-Galacturonate [extracellular space] <=> D-Galacturonate [periplasm] | several | - | - | -
GALtex: D-Galactose diffusion extracellular to periplasm | D-Galactose [extracellular space] <=> D-Galactose [periplasm] | several | - | - | -
GAMtex: D-Glucosamine diffusion extracellular to periplasm | D-Glucosamine [extracellular space] <=> D-Glucosamine [periplasm] | several | - | - | -
GAMt2rpp: glucosamine transport (proton symport), periplasmatic | D-Glucosamine [periplasm] + H+ [periplasm] <=> D-Glucosamine [cytosol] + H+ [cytosol] | several | - | - | -
GBBTNtex: gamma-butyrobetaine diffusion extracellular to periplasm | gamma-butyrobetaine [extracellular space] <=> gamma-butyrobetaine [periplasm] | several | - | - | -
GBBTNabcpp: gbbtn[c] ABC transport, periplasmatic | ATP [cytosol] + gamma-butyrobetaine [periplasm] + H2O [cytosol] => ADP [cytosol] + gamma-butyrobetaine [cytosol] + H+ [cytosol] + phosphate [cytosol] | several | - | - | -
GCHOLAtex: Glycocholate diffusion extracellular to periplasm | glycocholate [extracellular space] <=> glycocholate [periplasm] | several | - | - | -
GLCURtex: D-glucuronate diffusion extracellular to periplasm | D-glucuronate [extracellular space] <=> D-glucuronate [periplasm] | several | - | - | -
GLCURt2rpp: glucuronate transport in via proton symport, periplasmatic | D-glucuronate [periplasm] + H+ [periplasm] <=> D-glucuronate [cytosol] + H+ [cytosol] | several | - | - | -
GLC_Dtex: D-glucose diffusion extracellular to periplasm | D-glucose [extracellular space] <=> D-glucose [periplasm] | several | - | - | -
GLCabcpp: D-glucose transport via ABC system, periplasmatic | ATP [cytosol] + D-glucose [periplasm] + H2O [cytosol] => ADP [cytosol] + D-glucose [cytosol] + H+ [cytosol] + phosphate [cytosol] | several | 3.6.3.17 | - | -
GLYBtex: glycine betaine diffusion extracellular to periplasm | glycine betaine [extracellular space] <=> glycine betaine [periplasm] | several | - | - | -
GLYBabcpp: Glycine betaine transport via ABC system, periplasmatic | ATP [cytosol] + glycine betaine [periplasm] + H2O [cytosol] => ADP [cytosol] + glycine betaine [cytosol] + H+ [cytosol] + phosphate [cytosol] | several | - | - | -
GLYC3Ptex: Glycerol 3-phosphate diffusion extracellular to periplasm | Glycerol 3-phosphate [extracellular space] <=> Glycerol 3-phosphate [periplasm] | several | - | - | -
GLYC3Ptipp: glycerol-3-phosphate transport in via proton symport irreversible, periplasmatic | Glycerol 3-phosphate [periplasm] + H+ [periplasm] => Glycerol 3-phosphate [cytosol] + H+ [cytosol] | several | - | - | -
GLYGN2tex: glycogen, structure 2 (glycogenin-1,6-{7[1,4-Glc], 4[1,4-Glc]}) diffusion extracellular to periplasm | glycogen, structure 2 (glycogenin-1,6-{7[1,4-Glc], 4[1,4-Glc]}) [extracellular space] <=> glycogen, structure 2 (glycogenin-1,6-{7[1,4-Glc], 4[1,4-Glc]}) [periplasm] | several | - | - | -
GLYGN4tex: glycogen, structure 4 (glycogenin-1,6-{2[1,4-Glc], [1,4-Glc]}) diffusion extracellular to periplasm | glycogen, structure 4 (glycogenin-1,6-{2[1,4-Glc], [1,4-Glc]}) [extracellular space] <=> glycogen, structure 4 (glycogenin-1,6-{2[1,4-Glc], [1,4-Glc]}) [periplasm] | several | - | - | -
GLYGN5tex: glycogen, structure 5 (glycogenin-2[1,4-Glc]) diffusion extracellular to periplasm | glycogen, structure 5 (glycogenin-2[1,4-Glc]) [extracellular space] <=> glycogen, structure 5 (glycogenin-2[1,4-Glc]) [periplasm] | several | - | - | -
GLYtex: Glycine diffusion extracellular to periplasm | Glycine [extracellular space] <=> Glycine [periplasm] | several | - | - | -
GSNtex: Guanosine diffusion extracellular to periplasm | Guanosine [extracellular space] <=> Guanosine [periplasm] | several | - | - | -
GSNt2rpp: Guanosine Transport in via Proton Symport Reversible, periplasmatic | Guanosine [periplasm] + H+ [periplasm] <=> Guanosine [cytosol] + H+ [cytosol] | several | - | - | -
GTHOXtex: Oxidized glutathione diffusion extracellular to periplasm | Oxidized glutathione [extracellular space] <=> Oxidized glutathione [periplasm] | several | - | - | -
GTHOXti3pp: oxidized glutathione irreversible uniport, periplasmatic | Oxidized glutathione [periplasm] => Oxidized glutathione [cytosol] | several | - | - | -
H2Otex: Water diffusion extracellular to periplasm | H2O [extracellular space] <=> H2O [periplasm] | several | - | - | -
H2Otpp: H2O Transport via Diffusion, periplasmatic | H2O [periplasm] <=> H2O [cytosol] | several | - | - | -
H2tdpp: hydrogen transport, periplasmatic | Hydrogen [cytosol] <=> Hydrogen [periplasm] | several | - | - | -
H2tex: Hydrogen diffusion extracellular to periplasm | Hydrogen [extracellular space] <=> Hydrogen [periplasm] | several | - | - | -
HG2abcpp: Mercury (Hg+2) ABC transporter, periplasmatic | ATP [cytosol] + H2O [cytosol] + Hg2+ [cytosol] => ADP [cytosol] + H+ [cytosol] + Hg2+ [periplasm] + phosphate [cytosol] | several | - | - | -
HG2tex: Hg2+ diffusion extracellular to periplasm | Hg2+ [extracellular space] <=> Hg2+ [periplasm] | several | - | - | -
Htex: proton diffusion extracellular to periplasm | H+ [extracellular space] <=> H+ [periplasm] | several | - | - | -
INDOLEtex: Indole diffusion extracellular to periplasm | Indole [extracellular space] <=> Indole [periplasm] | several | - | - | -
INDOLEt2rpp: Indole transport via proton symport, reversible, periplasmatic | H+ [periplasm] + Indole [periplasm] <=> H+ [cytosol] + Indole [cytosol] | several | - | - | -
INStex: Inosine diffusion extracellular to periplasm | Inosine [extracellular space] <=> Inosine [periplasm] | several | - | - | -
INSt2pp: Inosine Transport in via Proton Symport, Reversible, periplasmatic | H+ [periplasm] + Inosine [periplasm] <=> H+ [cytosol] + Inosine [cytosol] | several | - | - | -
INULINtex: Chicory inulin, 30 monosaccharide units (29 fru, 1 glc) on average diffusion extracellular to periplasm | Chicory inulin [extracellular space] <=> Chicory inulin [periplasm] | several | - | - | -
ISOBUTtex: Isobutyrate, 2-Methylpropanoate diffusion extracellular to periplasm | Isobutyrate, 2-Methylpropanoate [extracellular space] <=> Isobutyrate, 2-Methylpropanoate [periplasm] | several | - | - | -
ISOBUTt2rpp: Isobutyrate transport via proton symport, periplasmatic | H+ [periplasm] + Isobutyrate, 2-Methylpropanoate [periplasm] <=> H+ [cytosol] + Isobutyrate, 2-Methylpropanoate [cytosol] | several | - | - | -